# Peptidoglycan biosynthesis - Wolbachia endosymbiont of Frankliniella intonsa
KEGG pathway wend00550
Organism: Wolbachia endosymbiont of Frankliniella intonsa (Prokaryotes > Bacteria > Alphaproteobacteria > Wolbachia)
The steps and any description are KEGG's general ones. This genome's genes are matched to them by orthology.
Class: Metabolism > Glycan biosynthesis and metabolism

Peptidoglycan is a macromolecule made of long aminosugar strands cross-linked by short peptides. It forms the cell wall in bacteria surrounding the cytoplasmic membrane. The glycan strands are typically comprised of repeating N-acetylglucosamine (GlcNAc) and N-acetylmuramic acid (MurNAc) disaccharides. Each MurNAc is linked to a peptide of three to five amino acid residues. Disaccharide subunits are first assembled on the cytoplasmic side of the bacterial membrane on a polyisoprenoid anchor (lipid I and II). Polymerization of disaccharide subunits by transglycosylases and cross-linking of glycan strands by transpeptidases occur on the other side of the membrane. Bacterial cell wall biosynthesis inhibitors form a major class of antibiotics.

## Reactions
- UDP-N-acetyl-alpha-D-glucosamine => UDP-N-acetyl-3-(1-carboxyvinyl)-D-glucosamine. Phosphoenolpyruvate + UDP-N-acetyl-alpha-D-glucosamine <=> UDP-N-acetyl-3-(1-carboxyvinyl)-D-glucosamine + Orthophosphate (R00660, EC 2.5.1.7). Catalysed by UDP-N-acetylglucosamine 1-carboxyvinyltransferase: murA (M3L71_01365).
- UDP-N-acetyl-3-(1-carboxyvinyl)-D-glucosamine => UDP-N-acetylmuramate. UDP-N-acetylmuramate + NAD+ <=> UDP-N-acetyl-3-(1-carboxyvinyl)-D-glucosamine + NADH + H+ (R03191, EC 1.3.1.98). Catalysed by UDP-N-acetylmuramate dehydrogenase: murB (M3L71_03445).
- UDP-N-acetylmuramate => UDP-N-acetylmuramoyl-L-alanine. ATP + UDP-N-acetylmuramate + L-Alanine <=> ADP + Orthophosphate + UDP-N-acetylmuramoyl-L-alanine (R03193, EC 6.3.2.8). Catalysed by UDP-N-acetylmuramate--alanine ligase: M3L71_05300, M3L71_05625.
- UDP-N-acetylmuramoyl-L-alanine => UDP-N-acetylmuramoyl-L-alanyl-D-glutamate. ATP + UDP-N-acetylmuramoyl-L-alanine + D-Glutamate <=> ADP + Orthophosphate + UDP-N-acetylmuramoyl-L-alanyl-D-glutamate (R02783, EC 6.3.2.9). Catalysed by UDP-N-acetylmuramoylalanine--D-glutamate ligase: murD (M3L71_03310).
- UDP-N-acetylmuramoyl-L-alanyl-gamma-D-glutamyl-L-lysine + D-Alanyl-D-alanine => UDPMurNAc(oyl-L-Ala-D-gamma-Glu-L-Lys-D-Ala-D-Ala). ATP + UDP-N-acetylmuramoyl-L-alanyl-gamma-D-glutamyl-L-lysine + D-Alanyl-D-alanine <=> ADP + Orthophosphate + UDPMurNAc(oyl-L-Ala-D-gamma-Glu-L-Lys-D-Ala-D-Ala) (R04573, EC 6.3.2.10). Catalysed by UDP-N-acetylmuramoyl-tripeptide--D-alanyl-D-alanine ligase: M3L71_07245.
- UDPMurNAc(oyl-L-Ala-D-gamma-Glu-L-Lys-D-Ala-D-Ala) + di-trans,poly-cis-Undecaprenyl phosphate => MurAc(oyl-L-Ala-D-gamma-Glu-L-Lys-D-Ala-D-Ala)-diphospho-undecaprenol. UDPMurNAc(oyl-L-Ala-D-gamma-Glu-L-Lys-D-Ala-D-Ala) + di-trans,poly-cis-Undecaprenyl phosphate <=> UMP + MurAc(oyl-L-Ala-D-gamma-Glu-L-Lys-D-Ala-D-Ala)-diphospho-undecaprenol (R05629, EC 2.7.8.13). Catalysed by phospho-N-acetylmuramoyl-pentapeptide-transferase: mraY (M3L71_07370).
- MurAc(oyl-L-Ala-D-gamma-Glu-L-Lys-D-Ala-D-Ala)-diphospho-undecaprenol => Undecaprenyl-diphospho-N-acetylmuramoyl-(N-acetylglucosamine)-L-alanyl-gamma-D-glutamyl-L-lysyl-D-alanyl-D-alanine. MurAc(oyl-L-Ala-D-gamma-Glu-L-Lys-D-Ala-D-Ala)-diphospho-undecaprenol + UDP-N-acetyl-alpha-D-glucosamine <=> Undecaprenyl-diphospho-N-acetylmuramoyl-(N-acetylglucosamine)-L-alanyl-gamma-D-glutamyl-L-lysyl-D-alanyl-D-alanine + UDP (R05662, EC 2.4.1.227). Catalysed by UDP-N-acetylglucosamine--N-acetylmuramyl-(pentapeptide) pyrophosphoryl-undecaprenol N-acetylglucosamine transferase: M3L71_07105.
- UDP-N-acetylmuramoyl-L-alanyl-D-glutamate => UDP-N-acetylmuramoyl-L-alanyl-gamma-D-glutamyl-meso-2,6-diaminopimelate. ATP + UDP-N-acetylmuramoyl-L-alanyl-D-glutamate + meso-2,6-Diaminoheptanedioate <=> ADP + Orthophosphate + UDP-N-acetylmuramoyl-L-alanyl-gamma-D-glutamyl-meso-2,6-diaminopimelate (R02788, EC 6.3.2.13). Catalysed by UDP-N-acetylmuramoyl-L-alanyl-D-glutamate--2,6-diaminopimelate ligase: M3L71_05465.
- UDP-N-acetylmuramoyl-L-alanyl-gamma-D-glutamyl-meso-2,6-diaminopimelate + D-Alanyl-D-alanine => UDP-N-acetylmuramoyl-L-alanyl-D-glutamyl-6-carboxy-L-lysyl-D-alanyl-D-alanine. ATP + UDP-N-acetylmuramoyl-L-alanyl-gamma-D-glutamyl-meso-2,6-diaminopimelate + D-Alanyl-D-alanine <=> ADP + Orthophosphate + UDP-N-acetylmuramoyl-L-alanyl-D-glutamyl-6-carboxy-L-lysyl-D-alanyl-D-alanine (R04617, EC 6.3.2.10). Catalysed by UDP-N-acetylmuramoyl-tripeptide--D-alanyl-D-alanine ligase: M3L71_07245.
- UDP-N-acetylmuramoyl-L-alanyl-D-glutamyl-6-carboxy-L-lysyl-D-alanyl-D-alanine + di-trans,poly-cis-Undecaprenyl phosphate => Undecaprenyl-diphospho-N-acetylmuramoyl-L-alanyl-D-glutamyl-meso-2,6-diaminopimeloyl-D-alanyl-D-alanine. UDP-N-acetylmuramoyl-L-alanyl-D-glutamyl-6-carboxy-L-lysyl-D-alanyl-D-alanine + di-trans,poly-cis-Undecaprenyl phosphate <=> UMP + Undecaprenyl-diphospho-N-acetylmuramoyl-L-alanyl-D-glutamyl-meso-2,6-diaminopimeloyl-D-alanyl-D-alanine (R05630, EC 2.7.8.13). Catalysed by phospho-N-acetylmuramoyl-pentapeptide-transferase: mraY.
- Undecaprenyl-diphospho-N-acetylmuramoyl-L-alanyl-D-glutamyl-meso-2,6-diaminopimeloyl-D-alanyl-D-alanine => Undecaprenyl-diphospho-N-acetylmuramoyl-(N-acetylglucosamine)-L-alanyl-D-glutamyl-meso-2,6-diaminopimeloyl-D-alanyl-D-alanine. Undecaprenyl-diphospho-N-acetylmuramoyl-L-alanyl-D-glutamyl-meso-2,6-diaminopimeloyl-D-alanyl-D-alanine + UDP-N-acetyl-alpha-D-glucosamine <=> Undecaprenyl-diphospho-N-acetylmuramoyl-(N-acetylglucosamine)-L-alanyl-D-glutamyl-meso-2,6-diaminopimeloyl-D-alanyl-D-alanine + UDP (R05032, EC 2.4.1.227). Catalysed by UDP-N-acetylglucosamine--N-acetylmuramyl-(pentapeptide) pyrophosphoryl-undecaprenol N-acetylglucosamine transferase: M3L71_07105.
- UDP-N-acetyl-3-(1-carboxyvinyl)-D-glucosamine => UDP-N-acetylmuramate. UDP-N-acetylmuramate + NADP+ <=> UDP-N-acetyl-3-(1-carboxyvinyl)-D-glucosamine + NADPH + H+ (R03192, EC 1.3.1.98). Catalysed by UDP-N-acetylmuramate dehydrogenase: murB.
- D-Alanine <=> D-Alanyl-D-alanine. ATP + 2 D-Alanine <=> ADP + Orthophosphate + D-Alanyl-D-alanine (R01150, EC 6.3.2.4). Catalysed by D-alanine-D-alanine ligase: M3L71_05375.
- trans,trans-Farnesyl diphosphate => di-trans,poly-cis-Undecaprenyl diphosphate. trans,trans-Farnesyl diphosphate + 8 Isopentenyl diphosphate <=> di-trans,poly-cis-Undecaprenyl diphosphate + 8 Diphosphate (R06447, EC 2.5.1.31). Catalysed by undecaprenyl diphosphate synthase: uppS (M3L71_03930).

## Other genes on the map
- M3L71_03110: penicillin-binding transpeptidase domain-containing protein [K05515; EC 3.4.16.4]
- M3L71_06235: D-alanyl-D-alanine carboxypeptidase [K07258; EC 3.4.16.4]
